A KEGG organism pathway
Organism: Geobacter sulfurreducens KN400 (Prokaryotes > Bacteria > Thermodesulfobacteriota > Geobacter)
The steps and any description are KEGG's general ones. This genome's genes are matched to them by orthology.

## Reaction sequence 1
(1) Phosphatidate => CDP-diacylglycerol. CTP + Phosphatidate <=> Diphosphate + CDP-diacylglycerol (R01799, EC 2.7.7.41). Catalysed by phosphatidate cytidylyltransferase: cdsA (KN400_1942).
(2) CDP-diacylglycerol => Phosphatidylserine. CDP-diacylglycerol + L-Serine <=> CMP + Phosphatidylserine (R01800, EC 2.7.8.8). Catalysed by CDP-diacylglycerol---serine O-phosphatidyltransferase: pssA (KN400_1933).
(3) Phosphatidylserine => Phosphatidylethanolamine. Phosphatidylserine <=> Phosphatidylethanolamine + CO2 (R02055, EC 4.1.1.65). Catalysed by phosphatidylserine decarboxylase: KN400_1934.

## Further reactions
  1,2-Diacyl-sn-glycerol => Phosphatidate. ATP + 1,2-Diacyl-sn-glycerol <=> ADP + Phosphatidate (R02240, EC 2.7.1.107). Catalysed by diacylglycerol kinase (ATP): KN400_2231.
  sn-Glycerol 3-phosphate <=> Glycerone phosphate. sn-Glycerol 3-phosphate + NAD+ <=> Glycerone phosphate + NADH + H+ (R00842, EC 1.1.1.94). Catalysed by glycerol-3-phosphate dehydrogenase (NAD(P)+): gpsA (KN400_0007).
  1-Acyl-sn-glycerol 3-phosphate => Phosphatidate. Phosphatidate + CoA <=> 1-Acyl-sn-glycerol 3-phosphate + Acyl-CoA (R02241, EC 2.3.1.51). Catalysed by 1-acyl-sn-glycerol-3-phosphate acyltransferase: KN400_2094, KN400_3055.
  sn-Glycerol 3-phosphate <=> Glycerone phosphate. sn-Glycerol 3-phosphate + NADP+ <=> Glycerone phosphate + NADPH + H+ (R00844, EC 1.1.1.94). Catalysed by glycerol-3-phosphate dehydrogenase (NAD(P)+): gpsA.
  sn-Glycerol 3-phosphate <=> Glycerone phosphate. sn-Glycerol 3-phosphate + FAD <=> Glycerone phosphate + FADH2 (R00848, EC 1.1.5.3). Catalysed by glycerol-3-phosphate dehydrogenase: glpA (KN400_2701).
  sn-Glycerol 3-phosphate => 1-Acyl-sn-glycerol 3-phosphate. Acyl phosphate + sn-Glycerol 3-phosphate <=> 1-Acyl-sn-glycerol 3-phosphate + Orthophosphate (R12241, EC 2.3.1.275). Catalysed by acyl phosphate:glycerol-3-phosphate acyltransferase: plsY (KN400_0496).
  2-Acyl-sn-glycero-3-phosphoethanolamine => Phosphatidylethanolamine. Acyl-[acyl-carrier protein] + 2-Acyl-sn-glycero-3-phosphoethanolamine <=> Acyl-carrier protein + Phosphatidylethanolamine (R04864, EC 2.3.1.40). Catalysed by acyl-[acyl-carrier-protein]-phospholipid O-acyltransferase / long-chain-fatty-acid--[acyl-carrier-protein] ligase: KN400_2969.
  CDP-diacylglycerol => Phosphatidylglycerophosphate. CDP-diacylglycerol + sn-Glycerol 3-phosphate <=> CMP + Phosphatidylglycerophosphate (R01801, EC 2.7.8.5). Catalysed by CDP-diacylglycerol---glycerol-3-phosphate 3-phosphatidyltransferase: pgsA (KN400_1847).
  Phosphatidylglycerophosphate => Phosphatidylglycerol. Phosphatidylglycerophosphate + H2O <=> Phosphatidylglycerol + Orthophosphate (R02029, EC 3.1.3.27). Catalysed by phosphatidylglycerophosphatase A: pgpA (KN400_0118).
  Phosphatidylglycerol => Cardiolipin. 2 Phosphatidylglycerol <=> Cardiolipin + Glycerol (R07390, EC 2.7.8.-). Catalysed by cardiolipin synthase A/B: cls-1 (KN400_0469), cls-2 (KN400_3316).
  Phosphatidylglycerol => Cardiolipin. Phosphatidylglycerol + Phosphatidylethanolamine <=> Cardiolipin + Ethanolamine (R11062, EC 2.7.8.-). Catalysed by cardiolipin synthase C: KN400_3328.

Name of this pathway: Glycerophospholipid metabolism - Geobacter sulfurreducens KN400
KEGG pathway gsk00564
Class: Metabolism > Lipid metabolism

## Modules complete in this genome
  Phosphatidylethanolamine (PE) biosynthesis, PA => PS => PE (M00093)
